One subsystem of ArabidopsisCoreModel (emilpaulitz/PCM), a genome-scale metabolic model of an organism or community that the file does not name: 4 reactions and 8 genes.

reaction | equation | compartment | EC | gene rule | PMID
UDP-glucose:glycogen 4-alpha-D-glucosyltransferase | UDP-Glucose + Starch, X+1 glucose units -> H+ + Starch, X+2 glucose units + Uridine diphosphate | chloroplast | 2.4.1.242 | LOC107759522 or LOC107829009 | -
UDP-glucose:D-fructose 2-alpha-D-glucosyltransferase | UDP-Glucose + D-Fructose <-> H+ + Uridine diphosphate + Sucrose | chloroplast | 2.4.1.13 | At5g49190 | -
UDP-glucose:glycogen 4-alpha-D-glucosyltransferase | Starch, X+2 glucose units + UDP-Glucose -> H+ + Starch, X+3 glucose units + Uridine diphosphate | chloroplast | 2.4.1.242 | LOC107759522 or LOC107829009 | -
D-glucose-6-phosphate aldose-ketose-isomerase | D-Glucose 6-phosphate <-> D-Fructose 6-phosphate | chloroplast | 5.3.1.9 | NW_015821684.1_prot_XP_016500850.1_14642 or LOC107788918 or LOC107819267 or NW_015916430.1_prot_XP_016466141.1_59027 or NW_015916430.1_prot_XP_016466143.1_59026 | -

Subsystem: Starch and sucrose metabolism